One subsystem of P3_C1 (Mvgnu/glyclact), a genome-scale metabolic model of an organism or community that the file does not name: 7 reactions and 8 genes.
The model file names no subsystems; reactions are grouped by the subsystem or pathway that their identifiers have in BiGG, VMH, KEGG or MetaCyc, so a group may be only a fragment of its pathway.

1. 6PHBG_2
   Cellobiose 6 phosphate C12H21O14P + H2O => D-Glucose 6-phosphate + D-Glucose + 2 H+  (cytosol)
   Genes: JPAIHIEJ_00842

2. Maltose 6  phosphate glucosidase, EC 3.2.1.122
   H2O + Maltose 6'-phosphate <=> D-Glucose 6-phosphate + D-Glucose  (cytosol)
   Rhea 20421, 20422; KEGG R00838, R06115; MetaNetX MNXR101336

3. Beta-glucosidase, EC 3.2.1.21, 3.2.1.74
   Cellobiose + H2O <=> 2 D-Glucose  (cytosol)
   Genes: JPAIHIEJ_01289
   KEGG R00306, R06104; MetaNetX MNXR96241

4. Beta-glucoside kinase
   ATP + Cellobiose + H2O => ADP + D-Glucose 6-phosphate + D-Glucose + H+  (cytosol)
   Genes: JPAIHIEJ_01664
   MetaNetX MNXR96243

5. Alpha glucosidase, EC 3.2.1.20
   H2O + Maltose => 2 D-Glucose  (cytosol)
   Genes: JPAIHIEJ_00849 or JPAIHIEJ_02072
   KEGG R00028; MetaNetX MNXR101350

6. Maltose phosphorylase, EC 2.4.1.8
   Maltose + Phosphate => Beta D Glucose 1 phosphate + D-Glucose  (cytosol)
   Genes: JPAIHIEJ_00050 or JPAIHIEJ_00848
   Rhea 21116, 21117; KEGG R01555, R06040; MetaNetX MNXR101717

7. MNXR86162
   Maltose + Phosphate => H2O + Maltose 6'-phosphate  (cytosol)
   Genes: JPAIHIEJ_01224

Subsystem: Starch and sucrose metabolism